# Biosynthesis of secondary metabolites - Deinococcus aquaticus (part 2 of 2)
KEGG pathway daqu01110
Organism: Deinococcus aquaticus (Prokaryotes > Bacteria > Deinococcota > Deinococcus)
Derived from the reference map by orthology, which does not show that the pathway is active here.

Further reactions
Acetate <=> Acetyl-CoA. ATP + Acetate + CoA <=> AMP + Diphosphate + Acetyl-CoA (R00235, EC 6.2.1.1). Catalysed by acetyl-CoA synthetase: M8445_02420, M8445_04520, acs (M8445_07770).
Propanoyl-CoA + Acetyl-CoA <=> 2-Methylacetoacetyl-CoA. Propanoyl-CoA + Acetyl-CoA <=> CoA + 2-Methylacetoacetyl-CoA (R00927, EC 2.3.1.16). Catalysed by acetyl-CoA acyltransferase: M8445_00615.
cis-beta-D-Glucosyl-2-hydroxycinnamate <=> cis-2-Hydroxycinnamate. cis-beta-D-Glucosyl-2-hydroxycinnamate + H2O <=> cis-2-Hydroxycinnamate + D-Glucose (R04998, EC 3.2.1.21). Catalysed by beta-glucosidase: M8445_10755, M8445_15280; beta-glucosidase: M8445_03170, M8445_14110.
Malonyl-CoA <=> Dodecanoyl-[acyl-carrier protein]. Malonyl-CoA + Acetyl-CoA <=> Dodecanoyl-[acyl-carrier protein] (R11671). Catalysed by 3-oxoacyl-[acyl-carrier protein] reductase: M8445_00725, tmpR (M8445_03890), fabG (M8445_08420), M8445_08560; enoyl-[acyl-carrier protein] reductase I: M8445_06310; [acyl-carrier-protein] S-malonyltransferase: fabD.
L-Aspartate <=> Oxaloacetate. L-Aspartate + 2-Oxoglutarate <=> Oxaloacetate + L-Glutamate (R00355, EC 2.6.1.1). Catalysed by aspartate aminotransferase: M8445_13110.
Oxaloacetate <=> Phosphoenolpyruvate. ATP + Oxaloacetate <=> ADP + Phosphoenolpyruvate + CO2 (R00341, EC 4.1.1.49). Catalysed by phosphoenolpyruvate carboxykinase (ATP): pckA (M8445_12030).
Pyruvate <=> Phosphoenolpyruvate. ATP + Pyruvate + H2O <=> AMP + Phosphoenolpyruvate + Orthophosphate (R00199, EC 2.7.9.2). Catalysed by pyruvate, water dikinase: ppsA (M8445_00570).
Pyruvate <=> Phosphoenolpyruvate. ATP + Pyruvate <=> ADP + Phosphoenolpyruvate (R00200, EC 2.7.1.40). Catalysed by pyruvate kinase: pyk (M8445_05045).
Pyruvate <=> Acetyl-CoA. Pyruvate + CoA + NAD+ <=> Acetyl-CoA + CO2 + NADH + H+ (R00209, EC 1.2.1.104). Catalysed by pyruvate dehydrogenase E1 component subunit alpha: pdhA (M8445_01270); pyruvate dehydrogenase E1 component subunit beta: M8445_01275; pyruvate dehydrogenase E1 component: aceE (M8445_07610); dihydrolipoyl dehydrogenase: lpdA; pyruvate dehydrogenase E2 component (dihydrolipoyllysine-residue acetyltransferase): aceF (M8445_07615).
4-Coumarate <=> 4-Hydroxystyrene. 4-Coumarate <=> 4-Hydroxystyrene + CO2 (R02952, EC 4.1.1.102). Catalysed by flavin prenyltransferase: M8445_05330.
(S)-4-Hydroxymandelate <=> 4-Hydroxyphenylglyoxylate. (S)-4-Hydroxymandelate + Oxygen <=> 4-Hydroxyphenylglyoxylate + Hydrogen peroxide (R06633, EC 1.1.3.46). Catalysed by 4-hydroxymandelate oxidase: M8445_06105.
L-Tyrosine <=> 3-(4-Hydroxyphenyl)pyruvate. L-Tyrosine + 2-Oxoglutarate <=> 3-(4-Hydroxyphenyl)pyruvate + L-Glutamate (R00734, EC 2.6.1.1, 2.6.1.9). Catalysed by aspartate aminotransferase: M8445_13110; histidinol-phosphate aminotransferase: hisC, M8445_15610.
all-trans-Neurosporene <=> beta-Zeacarotene (R04801, EC 5.5.1.19). Catalysed by lycopene beta-cyclase: M8445_14530.
Isopentenyl diphosphate + Geranyl diphosphate <=> 2-cis,6-trans-Farnesyl diphosphate. Geranyl diphosphate + Isopentenyl diphosphate <=> 2-cis,6-trans-Farnesyl diphosphate + Diphosphate (R08528, EC 2.5.1.68). Catalysed by short-chain Z-isoprenyl diphosphate synthase: M8445_03595.
Dimethylallyl diphosphate <=> tRNA containing 6-isopentenyladenosine. Dimethylallyl diphosphate + tRNA adenine <=> Diphosphate + tRNA containing 6-isopentenyladenosine (R01122, EC 2.5.1.75). Catalysed by tRNA dimethylallyltransferase: miaA (M8445_12780).
Dimethylallyl diphosphate <=> 1-Hydroxy-2-methyl-2-butenyl 4-diphosphate. Dimethylallyl diphosphate + 2 Oxidized ferredoxin + H2O <=> 1-Hydroxy-2-methyl-2-butenyl 4-diphosphate + 2 Reduced ferredoxin + 2 H+ (R08210, EC 1.17.7.4). Catalysed by 4-hydroxy-3-methylbut-2-en-1-yl diphosphate reductase: ispH.
Chorismate <=> 3-[(1-Carboxyvinyl)oxy]benzoate. Chorismate <=> 3-[(1-Carboxyvinyl)oxy]benzoate + H2O (R10666, EC 4.2.1.151). Catalysed by chorismate dehydratase: M8445_05690.
3-[(1-Carboxyvinyl)oxy]benzoate <=> 6-Amino-6-deoxyfutalosine. S-Adenosyl-L-methionine + 3-[(1-Carboxyvinyl)oxy]benzoate + H2O <=> 6-Amino-6-deoxyfutalosine + L-Methionine + HCO3- (R10667, EC 2.5.1.120). Catalysed by aminodeoxyfutalosine synthase: mqnE (M8445_05700).
Dehypoxanthine futalosine <=> Cyclic dehypoxanthine futalosine. Dehypoxanthine futalosine + S-Adenosyl-L-methionine <=> Cyclic dehypoxanthine futalosine + 5'-Deoxyadenosine + L-Methionine (R08588, EC 1.21.98.1). Catalysed by cyclic dehypoxanthinyl futalosine synthase: mqnC (M8445_10215).
Cyclic dehypoxanthine futalosine <=> 1,4-Dihydroxy-6-naphthoate. Cyclic dehypoxanthine futalosine <=> 1,4-Dihydroxy-6-naphthoate + Glycerone (R08589, EC 4.1.99.29). Catalysed by 5,8-dihydroxy-2-naphthoate synthase: M8445_09840.
Menaquinone <=> Menaquinol. Menaquinone + H+ + NADH <=> Menaquinol + NAD+ (R02964, EC 1.6.5.2). Catalysed by NAD(P)H dehydrogenase (quinone): wrbA (M8445_08470); NAD(P)H dehydrogenase (quinone): M8445_12935.
6-Amino-6-deoxyfutalosine <=> Futalosine. 6-Amino-6-deoxyfutalosine + H2O <=> Futalosine + Ammonia (R10695, EC 3.5.4.40). Catalysed by aminodeoxyfutalosine deaminase: M8445_11200.
Futalosine <=> Dehypoxanthine futalosine. Futalosine + H2O <=> Dehypoxanthine futalosine + Hypoxanthine (R08587, EC 3.2.2.26). Catalysed by futalosine hydrolase: mqnB (M8445_08565).
Phylloquinol <=> Phylloquinone. Phylloquinone + NADH + H+ <=> Phylloquinol + NAD+ (R03816, EC 1.6.5.2). Catalysed by NAD(P)H dehydrogenase (quinone): wrbA; NAD(P)H dehydrogenase (quinone): M8445_12935.
L-Valine <=> 3-Methyl-2-oxobutanoic acid. L-Valine + H2O + NAD+ <=> 3-Methyl-2-oxobutanoic acid + Ammonia + NADH + H+ (R01434, EC 1.4.1.9). Catalysed by leucine dehydrogenase: M8445_05165.
L-Isoleucine <=> (S)-3-Methyl-2-oxopentanoic acid. L-Isoleucine + NAD+ + H2O <=> (S)-3-Methyl-2-oxopentanoic acid + Ammonia + NADH + H+ (R02196, EC 1.4.1.9). Catalysed by leucine dehydrogenase: M8445_05165.
2-Oxoglutarate <=> (R)-2-Hydroxybutane-1,2,4-tricarboxylate. Acetyl-CoA + H2O + 2-Oxoglutarate <=> (R)-2-Hydroxybutane-1,2,4-tricarboxylate + CoA (R00271, EC 2.3.3.14). Catalysed by homocitrate synthase: lysS (M8445_11600).
(R)-2-Hydroxybutane-1,2,4-tricarboxylate <=> (Z)-But-1-ene-1,2,4-tricarboxylate. (R)-2-Hydroxybutane-1,2,4-tricarboxylate <=> (Z)-But-1-ene-1,2,4-tricarboxylate + H2O (R03444, EC 4.2.1.114). Catalysed by methanogen homoaconitase large subunit: M8445_12290; methanogen homoaconitase small subunit: M8445_12300.
2-Oxoglutarate <=> Succinyl-CoA. 2-Oxoglutarate + CoA + NAD+ <=> Succinyl-CoA + CO2 + NADH + H+ (R08549, EC 1.2.1.105). Catalysed by 2-oxoglutarate dehydrogenase E1 component: M8445_07085; dihydrolipoyl dehydrogenase: lpdA; 2-oxoglutarate dehydrogenase E2 component (dihydrolipoamide succinyltransferase): odhB (M8445_07080).
L-Glutamate <=> 2-Oxoglutarate. 2 L-Glutamate + NADP+ <=> L-Glutamine + 2-Oxoglutarate + NADPH + H+ (R00114, EC 1.4.1.13). Catalysed by glutamate synthase (NADPH) large chain: M8445_06665; glutamate synthase (NADPH) small chain: M8445_06670.
L-Glutamate <=> L-Glutamyl 5-phosphate. ATP + L-Glutamate <=> ADP + L-Glutamyl 5-phosphate (R00239, EC 2.7.2.11). Catalysed by glutamate 5-kinase: proB (M8445_14865).
L-Glutamate <=> N-Acetyl-L-glutamate. Acetyl-CoA + L-Glutamate <=> CoA + N-Acetyl-L-glutamate (R00259, EC 2.3.1.1). Catalysed by amino-acid N-acetyltransferase: M8445_04635; glutamate N-acetyltransferase / amino-acid N-acetyltransferase: argJ (M8445_13540).
N-Acetyl-L-glutamate <=> N-Acetyl-L-glutamate 5-phosphate. ATP + N-Acetyl-L-glutamate <=> ADP + N-Acetyl-L-glutamate 5-phosphate (R02649, EC 2.7.2.8). Catalysed by acetylglutamate kinase: argB (M8445_07465).
Protoporphyrin <=> Magnesium protoporphyrin. ATP + Protoporphyrin + Magnesium cation + H2O <=> ADP + Orthophosphate + Magnesium protoporphyrin + 2 H+ (R03877, EC 6.6.1.1). Catalysed by magnesium chelatase subunit D: M8445_15595; magnesium chelatase subunit I: M8445_08110.
Heme <=> Heme O. Heme + H2O + trans,trans-Farnesyl diphosphate <=> Heme O + Diphosphate (R07411, EC 2.5.1.141). Catalysed by heme o synthase: M8445_02950.
Heme O <=> Heme A. Heme O + H2O + 2 Acceptor <=> Heme A + 2 Reduced acceptor (R07412, EC 1.17.99.9). Catalysed by heme a synthase: M8445_02945.
3-Phospho-D-glycerate <=> 3-Phospho-D-glyceroyl phosphate. ATP + 3-Phospho-D-glycerate <=> ADP + 3-Phospho-D-glyceroyl phosphate (R01512, EC 2.7.2.3). Catalysed by phosphoglycerate kinase: M8445_12895.
3-Phospho-D-glycerate <=> 3-Phosphonooxypyruvate. 3-Phospho-D-glycerate + NAD+ <=> 3-Phosphonooxypyruvate + NADH + H+ (R01513, EC 1.1.1.95). Catalysed by D-3-phosphoglycerate dehydrogenase / 2-oxoglutarate reductase: serA (M8445_11965).
L-Serine <=> Pyruvate. L-Serine <=> Pyruvate + Ammonia (R00220, EC 4.3.1.17, 4.3.1.19). Catalysed by L-serine dehydratase: sdaAA (M8445_14470), sdaAB (M8445_14525); threonine dehydratase: ilvA (M8445_06455).
L-Cystathionine <=> L-Homocysteine. L-Cystathionine + H2O <=> L-Homocysteine + Ammonia + Pyruvate (R01286, EC 4.4.1.13). Catalysed by cysteine-S-conjugate beta-lyase: M8445_10320.
L-Homocysteine <=> L-Methionine. 5-Methyltetrahydrofolate + L-Homocysteine <=> Tetrahydrofolate + L-Methionine (R00946, EC 2.1.1.13). Catalysed by 5-methyltetrahydrofolate--homocysteine methyltransferase: metH (M8445_13870).
2-(2'-Methylthio)ethylmalic acid <=> 3-(2'-Methylthio)ethylmalic acid (R08620, EC 4.2.1.170). Catalysed by 3-isopropylmalate/(R)-2-methylmalate dehydratase large subunit: M8445_10680.
2-Oxo-5-methylthiopentanoic acid <=> Homomethionine. 2-Oxo-5-methylthiopentanoic acid + L-Amino acid <=> Homomethionine + 2-Oxo acid (R08622, EC 2.6.1.-). Catalysed by branched-chain amino acid aminotransferase: M8445_09550.
2-Phospho-D-glycerate <=> Phosphoenolpyruvate. 2-Phospho-D-glycerate <=> Phosphoenolpyruvate + H2O (R00658, EC 4.2.1.11). Catalysed by enolase 1/2/3: eno (M8445_05040).
2-Phospho-D-glycerate <=> 3-Phospho-D-glycerate (R01518, EC 5.4.2.11, 5.4.2.12). Catalysed by 2,3-bisphosphoglycerate-dependent phosphoglycerate mutase: M8445_04095, M8445_12205, M8445_14475; 2,3-bisphosphoglycerate-independent phosphoglycerate mutase: M8445_04145.
Ammonia <=> L-Glutamine. L-Glutamine + H2O <=> L-Glutamate + Ammonia (R00256, EC 3.5.1.2, 6.3.5.5). Catalysed by carbamoyl-phosphate synthase large subunit: carB; carbamoyl-phosphate synthase small subunit: carA; phosphoribosylformylglycinamidine synthase subunit PurQ / glutaminase: purQ (M8445_07145).
L-Proline <=> (S)-1-Pyrroline-5-carboxylate. L-Proline + NAD+ <=> (S)-1-Pyrroline-5-carboxylate + NADH + H+ (R01248, EC 1.5.1.2). Catalysed by pyrroline-5-carboxylate reductase: proC (M8445_14135).
L-Proline <=> (S)-1-Pyrroline-5-carboxylate. L-Proline + NADP+ <=> (S)-1-Pyrroline-5-carboxylate + NADPH + H+ (R01251, EC 1.5.1.2). Catalysed by pyrroline-5-carboxylate reductase: proC.
L-Proline <=> (S)-1-Pyrroline-5-carboxylate. L-Proline + Quinone <=> (S)-1-Pyrroline-5-carboxylate + Hydroquinone (R01253, EC 1.5.5.2). Catalysed by proline dehydrogenase: M8445_11720.
ATP + Glycerol <=> ADP + sn-Glycerol 3-phosphate (R00847, EC 2.7.1.30). Catalysed by glycerol kinase: glpK (M8445_15360).
Links 1-Acylglycerol and Glycerol. 1-Acylglycerol + H2O <=> Glycerol + Fatty acid (R01351, EC 3.1.1.23). Catalysed by acylglycerol lipase: M8445_14935.
Links D-Glyceraldehyde and D-Glycerate. D-Glyceraldehyde + NAD+ + H2O <=> D-Glycerate + NADH + H+ (R01752, EC 1.2.1.3). Catalysed by aldehyde dehydrogenase (NAD+): M8445_07205.
Phosphatidylserine <=> Phosphatidylethanolamine. Phosphatidylserine <=> Phosphatidylethanolamine + CO2 (R02055, EC 4.1.1.65). Catalysed by phosphatidylserine decarboxylase: M8445_02640.
Phosphatidate <=> CDP-diacylglycerol. CTP + Phosphatidate <=> Diphosphate + CDP-diacylglycerol (R01799, EC 2.7.7.41). Catalysed by phosphatidate cytidylyltransferase: M8445_10810.
Phosphatidate <=> 1-Acyl-sn-glycerol 3-phosphate. Phosphatidate + CoA <=> 1-Acyl-sn-glycerol 3-phosphate + Acyl-CoA (R02241, EC 2.3.1.51). Catalysed by 1-acyl-sn-glycerol-3-phosphate acyltransferase: M8445_03930.
1,2-Diacyl-sn-glycerol <=> Phosphatidate. ATP + 1,2-Diacyl-sn-glycerol <=> ADP + Phosphatidate (R02240, EC 2.7.1.107). Catalysed by diacylglycerol kinase (ATP): M8445_13635.
ADP <=> ATP. ATP + NDP <=> ADP + Nucleoside triphosphate (R00331, EC 2.7.4.6). Catalysed by nucleoside-diphosphate kinase: ndk (M8445_01650).
L-Ornithine <=> L-Glutamate 5-semialdehyde. L-Ornithine + 2-Oxoglutarate <=> L-Glutamate 5-semialdehyde + L-Glutamate (R00667, EC 2.6.1.13). Catalysed by ornithine--oxo-acid transaminase: rocD (M8445_15915).
L-Glutamate 5-semialdehyde <=> L-Glutamyl 5-phosphate. L-Glutamate 5-semialdehyde + Orthophosphate + NADP+ <=> L-Glutamyl 5-phosphate + NADPH + H+ (R03313, EC 1.2.1.41). Catalysed by glutamate-5-semialdehyde dehydrogenase: M8445_09690.
N-Acetyl-L-glutamate 5-semialdehyde <=> N-Acetyl-L-glutamate 5-phosphate. N-Acetyl-L-glutamate 5-semialdehyde + Orthophosphate + NADP+ <=> N-Acetyl-L-glutamate 5-phosphate + NADPH + H+ (R03443, EC 1.2.1.38). Catalysed by N-acetyl-gamma-glutamyl-phosphate reductase: argC (M8445_01475).
sn-Glycerol 3-phosphate <=> Glycerone phosphate. sn-Glycerol 3-phosphate + NAD+ <=> Glycerone phosphate + NADH + H+ (R00842, EC 1.1.1.94). Catalysed by glycerol-3-phosphate dehydrogenase (NAD(P)+): M8445_07325.
sn-Glycerol 3-phosphate <=> Glycerone phosphate. sn-Glycerol 3-phosphate + NADP+ <=> Glycerone phosphate + NADPH + H+ (R00844, EC 1.1.1.94). Catalysed by glycerol-3-phosphate dehydrogenase (NAD(P)+): M8445_07325.
sn-Glycerol 3-phosphate <=> Glycerone phosphate. sn-Glycerol 3-phosphate + FAD <=> Glycerone phosphate + FADH2 (R00848, EC 1.1.5.3). Catalysed by glycerol-3-phosphate dehydrogenase: M8445_15365.
sn-Glycerol 3-phosphate <=> 1-Acyl-sn-glycerol 3-phosphate. Acyl phosphate + sn-Glycerol 3-phosphate <=> 1-Acyl-sn-glycerol 3-phosphate + Orthophosphate (R12241, EC 2.3.1.275). Catalysed by acyl phosphate:glycerol-3-phosphate acyltransferase: plsY (M8445_01170), M8445_05340.
D-Ribulose 5-phosphate <=> D-Xylulose 5-phosphate (R01529, EC 5.1.3.1). Catalysed by ribulose-phosphate 3-epimerase: rpe (M8445_00295).
2-Polyprenyl-6-methoxy-1,4-benzoquinone <=> 2-Polyprenyl-3-methyl-6-methoxy-1,4-benzoquinone. 2-Polyprenyl-6-methoxy-1,4-benzoquinone + S-Adenosyl-L-methionine <=> 2-Polyprenyl-3-methyl-6-methoxy-1,4-benzoquinone + S-Adenosyl-L-homocysteine (R08774). Catalysed by demethylmenaquinone methyltransferase / 2-methoxy-6-polyprenyl-1,4-benzoquinol methylase: ubiE.
D-Fructose 6-phosphate <=> D-Fructose 1,6-bisphosphate. ATP + D-Fructose 6-phosphate <=> ADP + D-Fructose 1,6-bisphosphate (R00756, EC 2.7.1.11). Catalysed by 6-phosphofructokinase 1: pfkA (M8445_11885).
D-Fructose 1,6-bisphosphate <=> Glycerone phosphate + D-Glyceraldehyde 3-phosphate (R01068, EC 4.1.2.13). Catalysed by fructose-bisphosphate aldolase, class II: fba (M8445_05920).
D-Glyceraldehyde 3-phosphate <=> Glycerone phosphate (R01015, EC 5.3.1.1). Catalysed by triosephosphate isomerase (TIM): tpiA (M8445_12890).
D-Glyceraldehyde 3-phosphate <=> 3-Phospho-D-glyceroyl phosphate. D-Glyceraldehyde 3-phosphate + Orthophosphate + NAD+ <=> 3-Phospho-D-glyceroyl phosphate + NADH + H+ (R01061, EC 1.2.1.12). Catalysed by glyceraldehyde 3-phosphate dehydrogenase (phosphorylating): gap (M8445_12900).
D-Glyceraldehyde 3-phosphate + D-Fructose 6-phosphate <=> D-Erythrose 4-phosphate + D-Xylulose 5-phosphate. D-Fructose 6-phosphate + D-Glyceraldehyde 3-phosphate <=> D-Erythrose 4-phosphate + D-Xylulose 5-phosphate (R01067, EC 2.2.1.1). Catalysed by transketolase: tkt (M8445_04445).
D-Glyceraldehyde 3-phosphate + Sedoheptulose 7-phosphate <=> D-Xylulose 5-phosphate + D-Ribose 5-phosphate. Sedoheptulose 7-phosphate + D-Glyceraldehyde 3-phosphate <=> D-Ribose 5-phosphate + D-Xylulose 5-phosphate (R01641, EC 2.2.1.1). Catalysed by transketolase: tkt.
D-Ribose 5-phosphate <=> 5-Phospho-alpha-D-ribose 1-diphosphate. ATP + D-Ribose 5-phosphate <=> AMP + 5-Phospho-alpha-D-ribose 1-diphosphate (R01049, EC 2.7.6.1). Catalysed by ribose-phosphate pyrophosphokinase: M8445_08600.
D-Ribose 5-phosphate <=> D-Ribulose 5-phosphate (R01056, EC 5.3.1.6). Catalysed by ribose 5-phosphate isomerase A: rpiA (M8445_13570).
D-Fructose 6-phosphate <=> D-Fructose 1,6-bisphosphate. D-Fructose 1,6-bisphosphate + H2O <=> D-Fructose 6-phosphate + Orthophosphate (R00762, EC 3.1.3.11). Catalysed by fructose-1,6-bisphosphatase II: glpX (M8445_08475).
D-Mannose 1-phosphate <=> NDP-D-mannose (R11429). Catalysed by NDP-mannose synthase: M8445_15305.
L-2-Aminoadipate <=> 2-Oxoadipate. L-2-Aminoadipate + 2-Oxoglutarate <=> 2-Oxoadipate + L-Glutamate (R01939, EC 2.6.1.39). Catalysed by 2-aminoadipate transaminase: M8445_05915.
2-Oxoadipate <=> Glutaryl-CoA. 2-Oxoadipate + CoA + NAD+ <=> Glutaryl-CoA + CO2 + NADH + H+ (R01933, EC 1.2.1.-). Catalysed by dihydrolipoyl dehydrogenase: lpdA; 2-oxoglutarate dehydrogenase E2 component (dihydrolipoamide succinyltransferase): odhB.
Glutaryl-CoA <=> Crotonoyl-CoA. Glutaryl-CoA + Electron-transferring flavoprotein <=> Crotonoyl-CoA + Reduced electron-transferring flavoprotein + CO2 (R02488, EC 1.3.8.6). Catalysed by glutaryl-CoA dehydrogenase: M8445_14055, M8445_16480.
Deacetylcephalosporin C <=> Cephalosporin C. Cephalosporin C + H2O <=> Deacetylcephalosporin C + Acetate (R03062, EC 3.1.1.41). Catalysed by cephalosporin-C deacetylase: M8445_16190.
Indole <=> L-Tryptophan. L-Serine + Indole <=> L-Tryptophan + H2O (R00674, EC 4.2.1.20). Catalysed by tryptophan synthase alpha chain: trpA; tryptophan synthase beta chain: trpB.
L-Arginine <=> Urea + L-Ornithine. L-Arginine + H2O <=> L-Ornithine + Urea (R00551, EC 3.5.3.1). Catalysed by arginase: rocF (M8445_07485).
L-Arginine <=> Agmatine. L-Arginine <=> Agmatine + CO2 (R00566, EC 4.1.1.19). Catalysed by arginine decarboxylase: speA (M8445_06495).
Agmatine <=> Putrescine. Agmatine + H2O <=> Putrescine + Urea (R01157, EC 3.5.3.11). Catalysed by agmatinase: M8445_14490.
Agmatine <=> N-Carbamoylputrescine. Agmatine + H2O <=> N-Carbamoylputrescine + Ammonia (R01416, EC 3.5.3.12). Catalysed by agmatine deiminase: M8445_05250.
Agmatine <=> N1-[(S)-3-amino-3-carboxypropyl]agmatine. N1-[(S)-3-amino-3-carboxypropyl]agmatine + NADP+ + H2O <=> Agmatine + L-Aspartate 4-semialdehyde + NADPH + H+ (R13291, EC 1.5.1.55). Catalysed by carboxyaminopropylagmatine dehydrogenase: M8445_09310.
N1-[(S)-3-amino-3-carboxypropyl]agmatine <=> N1-(3-Aminopropyl)agmatine. N1-[(S)-3-amino-3-carboxypropyl]agmatine <=> N1-(3-Aminopropyl)agmatine + CO2 (R13284, EC 4.1.1.127). Catalysed by carboxyaminopropylagmatine decarboxylase: nspC (M8445_00280).
Prephenate <=> 3-(4-Hydroxyphenyl)pyruvate. Prephenate + NAD+ <=> 3-(4-Hydroxyphenyl)pyruvate + CO2 + NADH + H+ (R01728, EC 1.3.1.12). Catalysed by prephenate dehydrogenase: M8445_13495.
Isocitrate <=> Oxalosuccinate. Isocitrate + NADP+ <=> Oxalosuccinate + NADPH + H+ (R01899, EC 1.1.1.42). Catalysed by isocitrate dehydrogenase: icd (M8445_12235).
Oxalosuccinate <=> 2-Oxoglutarate. Oxalosuccinate <=> 2-Oxoglutarate + CO2 (R00268, EC 1.1.1.42). Catalysed by isocitrate dehydrogenase: icd.
(S)-Malate <=> Fumarate. (S)-Malate <=> Fumarate + H2O (R01082, EC 4.2.1.2). Catalysed by fumarate hydratase, class II: fumC (M8445_04905).
D-Glucose 1-phosphate <=> alpha-D-Glucose 6-phosphate (R00959, EC 5.4.2.2). Catalysed by phosphoglucomutase: pgm (M8445_08480).
alpha-D-Glucose 6-phosphate <=> beta-D-Glucose 6-phosphate (R02739, EC 5.3.1.9). Catalysed by glucose-6-phosphate isomerase: pgi (M8445_00555).
beta-D-Glucose 6-phosphate <=> D-Glucono-1,5-lactone 6-phosphate. beta-D-Glucose 6-phosphate + NADP+ <=> D-Glucono-1,5-lactone 6-phosphate + NADPH + H+ (R02736, EC 1.1.1.363, 1.1.1.49). Catalysed by glucose-6-phosphate 1-dehydrogenase: zwf (M8445_10190).
D-Glucono-1,5-lactone 6-phosphate <=> 6-Phospho-D-gluconate. D-Glucono-1,5-lactone 6-phosphate + H2O <=> 6-Phospho-D-gluconate (R02035, EC 3.1.1.31). Catalysed by 6-phosphogluconolactonase: pgl (M8445_10180).
6-Phospho-D-gluconate <=> D-Ribulose 5-phosphate. 6-Phospho-D-gluconate + NADP+ <=> D-Ribulose 5-phosphate + CO2 + NADPH + H+ (R01528, EC 1.1.1.44). Catalysed by 6-phosphogluconate dehydrogenase: gnd (M8445_03745).
6-Phospho-D-gluconate <=> D-Ribulose 5-phosphate. 6-Phospho-D-gluconate + NAD+ <=> D-Ribulose 5-phosphate + CO2 + NADH + H+ (R10221, EC 1.1.1.343). Catalysed by 6-phosphogluconate dehydrogenase: gnd.
beta-D-Glucose 6-phosphate <=> D-Glucono-1,5-lactone 6-phosphate. beta-D-Glucose 6-phosphate + NAD+ <=> D-Glucono-1,5-lactone 6-phosphate + NADH + H+ (R10907, EC 1.1.1.363). Catalysed by glucose-6-phosphate 1-dehydrogenase: zwf.
alpha-D-Glucose 6-phosphate <=> beta-D-Fructose 6-phosphate (R02740, EC 5.3.1.9). Catalysed by glucose-6-phosphate isomerase: pgi.
alpha-D-Glucose 6-phosphate <=> D-Fructose 6-phosphate (R13199, EC 5.3.1.9). Catalysed by glucose-6-phosphate isomerase: pgi.
D-Glucose 1-phosphate <=> D-Glucose 6-phosphate (R08639, EC 5.4.2.2). Catalysed by phosphoglucomutase: pgm.
D-Glucose 6-phosphate <=> D-Glucose. ATP + D-Glucose <=> ADP + D-Glucose 6-phosphate (R00299, EC 2.7.1.2). Catalysed by glucokinase: M8445_05455.
D-Gluconic acid <=> 6-Phospho-D-gluconate. ATP + D-Gluconic acid <=> ADP + 6-Phospho-D-gluconate (R01737, EC 2.7.1.12). Catalysed by gluconokinase: M8445_12880.
D-Glucose 6-phosphate <=> D-Fructose 6-phosphate (R00771, EC 5.3.1.9). Catalysed by glucose-6-phosphate isomerase: pgi.
1D-myo-Inositol 3-phosphate <=> myo-Inositol. 1D-myo-Inositol 3-phosphate + H2O <=> myo-Inositol + Orthophosphate (R01187, EC 3.1.3.25). Catalysed by myo-inositol-1(or 4)-monophosphatase: M8445_10350.
Starch <=> D-Glucose 1-phosphate. Starch + Orthophosphate <=> Amylose + D-Glucose 1-phosphate (R02111, EC 2.4.1.1). Catalysed by glycogen phosphorylase: glgP (M8445_00405); 4-alpha-glucanotransferase: malQ (M8445_14825); pullulanase: pulA (M8445_14260).
Starch <=> Maltose + Dextrin. Starch <=> Dextrin + Maltose (R02112, EC 3.2.1.1, 3.2.1.133). Catalysed by cyclomaltodextrinase / maltogenic alpha-amylase / neopullulanase: M8445_00665; maltose alpha-D-glucosyltransferase / alpha-amylase: treS (M8445_08465).
Maltodextrin <=> Maltose. Maltodextrin + H2O <=> Maltose (R11262, EC 3.2.1.1, 3.2.1.133). Catalysed by cyclomaltodextrinase / maltogenic alpha-amylase / neopullulanase: M8445_00665; maltose alpha-D-glucosyltransferase / alpha-amylase: treS.
L-Homoserine <=> O-Succinyl-L-homoserine. Succinyl-CoA + L-Homoserine <=> CoA + O-Succinyl-L-homoserine (R01777, EC 2.3.1.46). Catalysed by homoserine O-acetyltransferase/O-succinyltransferase: M8445_14890.
Succinate <=> Succinyl-CoA. ATP + Succinate + CoA <=> ADP + Orthophosphate + Succinyl-CoA (R00405, EC 6.2.1.5). Catalysed by succinyl-CoA synthetase alpha subunit: sucD (M8445_13070); succinyl-CoA synthetase beta subunit: sucC (M8445_13075).
Succinate <=> Fumarate. Quinone + Succinate <=> Hydroquinone + Fumarate (R02164, EC 1.3.5.1). Catalysed by succinate dehydrogenase flavoprotein subunit: sdhA (M8445_10655); succinate dehydrogenase iron-sulfur subunit: M8445_10650; succinate dehydrogenase cytochrome b subunit: sdhC (M8445_10665); succinate dehydrogenase membrane anchor subunit: M8445_10660.
L-Threonine <=> Glycine. L-Threonine <=> Glycine + Acetaldehyde (R00751, EC 4.1.2.48). Catalysed by threonine aldolase: M8445_09620.
L-Threonine <=> 2-Oxobutanoate. L-Threonine <=> 2-Oxobutanoate + Ammonia (R00996, EC 4.3.1.19). Catalysed by threonine dehydratase: ilvA.
Penicillin <=> 6-Aminopenicillanate. Penicillin + H2O <=> Carboxylate + 6-Aminopenicillanate (R02170, EC 3.5.1.11). Catalysed by penicillin G amidase: M8445_05300.
Penicillin <=> Penicilloic acid. Penicillin + H2O <=> Penicilloic acid (R06363, EC 3.5.2.6). Catalysed by beta-lactamase class A: M8445_03545.
Aminofructose 6-phosphate <=> Iminoerythrose 4-phosphate. Aminofructose 6-phosphate + D-Ribose 5-phosphate <=> Iminoerythrose 4-phosphate + Sedoheptulose 7-phosphate (R06590, EC 2.2.1.1). Catalysed by transketolase: tkt.
AMP <=> ADP. ATP + AMP <=> 2 ADP (R00127, EC 2.7.4.3). Catalysed by adenylate kinase: M8445_01765.
IMP <=> 1-(5'-Phosphoribosyl)-5-formamido-4-imidazolecarboxamide. IMP + H2O <=> 1-(5'-Phosphoribosyl)-5-formamido-4-imidazolecarboxamide (R01127, EC 3.5.4.10). Catalysed by phosphoribosylaminoimidazolecarboxamide formyltransferase / IMP cyclohydrolase: purH (M8445_00765).
IMP <=> Xanthosine 5'-phosphate. IMP + NAD+ + H2O <=> Xanthosine 5'-phosphate + NADH + H+ (R01130, EC 1.1.1.205). Catalysed by IMP dehydrogenase: guaB (M8445_08890).
Xanthosine 5'-phosphate <=> Xanthine. Xanthosine 5'-phosphate + Diphosphate <=> Xanthine + 5-Phospho-alpha-D-ribose 1-diphosphate (R02142, EC 2.4.2.22, 2.4.2.8). Catalysed by hypoxanthine phosphoribosyltransferase: hpt (M8445_11485); xanthine phosphoribosyltransferase: xpt (M8445_02220).
Xanthosine 5'-phosphate <=> Xanthosine. Xanthosine 5'-phosphate + H2O <=> Xanthosine + Orthophosphate (R02719, EC 3.1.3.5). Catalysed by 5'-nucleotidase: M8445_00735, M8445_10000; 5'/3'-nucleotidase: surE (M8445_04845).
Xanthosine <=> Xanthine. Xanthosine + Orthophosphate <=> Xanthine + alpha-D-Ribose 1-phosphate (R02297, EC 2.4.2.1). Catalysed by purine-nucleoside phosphorylase: M8445_01400, deoD (M8445_11990).
L-Asparagine <=> L-Aspartate. L-Asparagine + H2O <=> L-Aspartate + Ammonia (R00485, EC 3.5.1.1). Catalysed by L-asparaginase: M8445_03155.
Sulfate <=> Adenylyl sulfate. ATP + Sulfate <=> Diphosphate + Adenylyl sulfate (R00529, EC 2.7.7.4). Catalysed by sulfate adenylyltransferase: sat (M8445_11625).
(S)-Lactate <=> Pyruvate. (S)-Lactate + NAD+ <=> Pyruvate + NADH + H+ (R00703, EC 1.1.1.27). Catalysed by L-lactate dehydrogenase: M8445_05830.
5-Phosphoribosylamine <=> 5-Phospho-alpha-D-ribose 1-diphosphate. 5-Phosphoribosylamine + Diphosphate + L-Glutamate <=> L-Glutamine + 5-Phospho-alpha-D-ribose 1-diphosphate + H2O (R01072, EC 2.4.2.14). Catalysed by amidophosphoribosyltransferase: purF (M8445_07120).
L-Leucine <=> 4-Methyl-2-oxopentanoate. L-Leucine + H2O + NAD+ <=> 4-Methyl-2-oxopentanoate + Ammonia + NADH + H+ (R01088, EC 1.4.1.9). Catalysed by leucine dehydrogenase: M8445_05165.
L-Leucine <=> 4-Methyl-2-oxopentanoate. L-Leucine + 2-Oxoglutarate <=> 4-Methyl-2-oxopentanoate + L-Glutamate (R01090, EC 2.6.1.42). Catalysed by branched-chain amino acid aminotransferase: M8445_09550.
Butanoyl-CoA <=> Crotonoyl-CoA. Butanoyl-CoA + FAD <=> FADH2 + Crotonoyl-CoA (R01175, EC 1.3.8.7). Catalysed by acyl-CoA dehydrogenase: M8445_12665, M8445_16125.
alpha-D-Glucose <=> beta-D-Glucose (R01602, EC 5.1.3.3). Catalysed by aldose 1-epimerase: M8445_07415.
beta-D-Glucose <=> beta-D-Glucose 6-phosphate. ATP + beta-D-Glucose <=> ADP + beta-D-Glucose 6-phosphate (R01600, EC 2.7.1.2). Catalysed by glucokinase: M8445_05455.
beta-D-Glucose <=> beta-D-Glucose 6-phosphate. Polyphosphate + beta-D-Glucose <=> Polyphosphate + beta-D-Glucose 6-phosphate (R02187, EC 2.7.1.63). Catalysed by polyphosphate glucokinase: M8445_11190.
Apo-[acyl-carrier protein] <=> Acyl-carrier protein. CoA + Apo-[acyl-carrier protein] <=> Adenosine 3',5'-bisphosphate + Acyl-carrier protein (R01625, EC 2.7.8.7). Catalysed by holo-[acyl-carrier protein] synthase: M8445_06520.
alpha-D-Glucose <=> alpha-D-Glucose 6-phosphate. ATP + alpha-D-Glucose <=> ADP + alpha-D-Glucose 6-phosphate (R01786, EC 2.7.1.2). Catalysed by glucokinase: M8445_05455.
Homoisocitrate <=> 2-Oxoadipate. Homoisocitrate + NAD+ <=> 2-Oxoadipate + CO2 + NADH + H+ (R01934, EC 1.1.1.87). Catalysed by homoisocitrate dehydrogenase: M8445_09600.
alpha-D-Glucose <=> alpha-D-Glucose 6-phosphate. Polyphosphate + alpha-D-Glucose <=> Polyphosphate + alpha-D-Glucose 6-phosphate (R02189, EC 2.7.1.63). Catalysed by polyphosphate glucokinase: M8445_11190.
Prunasin <=> Mandelonitrile. Prunasin + H2O <=> Mandelonitrile + D-Glucose (R02558, EC 3.2.1.21). Catalysed by beta-glucosidase: M8445_10755, M8445_15280; beta-glucosidase: M8445_03170, M8445_14110.
Prunasin <=> Amygdalin. Prunasin + D-Glucose <=> Amygdalin + H2O (R02985, EC 3.2.1.21). Catalysed by beta-glucosidase: M8445_10755, M8445_15280; beta-glucosidase: M8445_03170, M8445_14110.
(S)-3-Hydroxybutanoyl-CoA <=> Crotonoyl-CoA. (S)-3-Hydroxybutanoyl-CoA <=> Crotonoyl-CoA + H2O (R03026, EC 4.2.1.150). Catalysed by short-chain-enoyl-CoA hydratase: M8445_01405.
(S)-2-Methylbutanoyl-CoA <=> 2-Methylbut-2-enoyl-CoA. (S)-2-Methylbutanoyl-CoA + Acceptor <=> 2-Methylbut-2-enoyl-CoA + Reduced acceptor (R03172, EC 1.3.8.7). Catalysed by acyl-CoA dehydrogenase: M8445_12665, M8445_16125.
Links (S)-2-Methylbutanoyl-CoA and CoA. (S)-2-Methylbutanoyl-CoA + Enzyme N6-(dihydrolipoyl)lysine <=> CoA + [Dihydrolipoyllysine-residue (2-methylpropanoyl)transferase] S-(2-methylbutanoyl)dihydrolipoyllysine (R03174, EC 2.3.1.168). Catalysed by 2-oxoisovalerate dehydrogenase E2 component (dihydrolipoyl transacylase): M8445_04995.
5-Phosphoribosylamine <=> 5'-Phosphoribosylglycinamide. ATP + 5-Phosphoribosylamine + Glycine <=> ADP + Orthophosphate + 5'-Phosphoribosylglycinamide (R04144, EC 6.3.4.13). Catalysed by phosphoribosylamine---glycine ligase: purD (M8445_12755).
5'-Phosphoribosylglycinamide <=> 5'-Phosphoribosyl-N-formylglycinamide. 10-Formyltetrahydrofolate + 5'-Phosphoribosylglycinamide <=> Tetrahydrofolate + 5'-Phosphoribosyl-N-formylglycinamide (R04325, EC 2.1.2.2). Catalysed by phosphoribosylglycinamide formyltransferase 1: M8445_11090.
5'-Phosphoribosyl-N-formylglycinamide <=> 2-(Formamido)-N1-(5'-phosphoribosyl)acetamidine. ATP + 5'-Phosphoribosyl-N-formylglycinamide + L-Glutamine + H2O <=> ADP + Orthophosphate + 2-(Formamido)-N1-(5'-phosphoribosyl)acetamidine + L-Glutamate (R04463, EC 6.3.5.3). Catalysed by phosphoribosylformylglycinamidine synthase subunit PurS: purS (M8445_07150); phosphoribosylformylglycinamidine synthase subunit PurQ / glutaminase: purQ; phosphoribosylformylglycinamidine synthase subunit PurL: purL (M8445_07130).
2-(Formamido)-N1-(5'-phosphoribosyl)acetamidine <=> Aminoimidazole ribotide. ATP + 2-(Formamido)-N1-(5'-phosphoribosyl)acetamidine <=> ADP + Orthophosphate + Aminoimidazole ribotide (R04208, EC 6.3.3.1). Catalysed by phosphoribosylformylglycinamidine cyclo-ligase: purM (M8445_11505).
Aminoimidazole ribotide <=> 5-Carboxyamino-1-(5-phospho-D-ribosyl)imidazole. ATP + Aminoimidazole ribotide + HCO3- <=> ADP + Orthophosphate + 5-Carboxyamino-1-(5-phospho-D-ribosyl)imidazole (R07404, EC 6.3.4.18). Catalysed by 5-(carboxyamino)imidazole ribonucleotide synthase: purK (M8445_07445).
5-Carboxyamino-1-(5-phospho-D-ribosyl)imidazole <=> 1-(5-Phospho-D-ribosyl)-5-amino-4-imidazolecarboxylate (R07405, EC 5.4.99.18). Catalysed by 5-(carboxyamino)imidazole ribonucleotide mutase: purE (M8445_07440).
1-(5-Phospho-D-ribosyl)-5-amino-4-imidazolecarboxylate <=> 1-(5'-Phosphoribosyl)-5-amino-4-(N-succinocarboxamide)-imidazole. ATP + 1-(5-Phospho-D-ribosyl)-5-amino-4-imidazolecarboxylate + L-Aspartate <=> ADP + Orthophosphate + 1-(5'-Phosphoribosyl)-5-amino-4-(N-succinocarboxamide)-imidazole (R04591, EC 6.3.2.6). Catalysed by phosphoribosylaminoimidazole-succinocarboxamide synthase: M8445_07155.
1-(5'-Phosphoribosyl)-5-amino-4-(N-succinocarboxamide)-imidazole <=> 1-(5'-Phosphoribosyl)-5-amino-4-imidazolecarboxamide. 1-(5'-Phosphoribosyl)-5-amino-4-(N-succinocarboxamide)-imidazole <=> Fumarate + 1-(5'-Phosphoribosyl)-5-amino-4-imidazolecarboxamide (R04559, EC 4.3.2.2). Catalysed by adenylosuccinate lyase: purB (M8445_14645).
1-(5'-Phosphoribosyl)-5-amino-4-imidazolecarboxamide <=> 1-(5'-Phosphoribosyl)-5-formamido-4-imidazolecarboxamide. 10-Formyltetrahydrofolate + 1-(5'-Phosphoribosyl)-5-amino-4-imidazolecarboxamide <=> Tetrahydrofolate + 1-(5'-Phosphoribosyl)-5-formamido-4-imidazolecarboxamide (R04560, EC 2.1.2.3). Catalysed by phosphoribosylaminoimidazolecarboxamide formyltransferase / IMP cyclohydrolase: purH.
Homoisocitrate <=> (Z)-But-1-ene-1,2,4-tricarboxylate. Homoisocitrate <=> (Z)-But-1-ene-1,2,4-tricarboxylate + H2O (R04371, EC 4.2.1.114). Catalysed by methanogen homoaconitase large subunit: M8445_12290; methanogen homoaconitase small subunit: M8445_12300.
2-Octaprenyl-6-methoxy-1,4-benzoquinone <=> 2-Octaprenyl-3-methyl-6-methoxy-1,4-benzoquinone. 2-Octaprenyl-6-methoxy-1,4-benzoquinone + S-Adenosyl-L-methionine <=> 2-Octaprenyl-3-methyl-6-methoxy-1,4-benzoquinone + S-Adenosyl-L-homocysteine (R04990). Catalysed by demethylmenaquinone methyltransferase / 2-methoxy-6-polyprenyl-1,4-benzoquinol methylase: ubiE.
D-Fructose <=> D-Fructose 6-phosphate. ATP + D-Fructose <=> ADP + D-Fructose 6-phosphate (R00760, EC 2.7.1.4). Catalysed by fructokinase: M8445_00210.
Sucrose <=> D-Fructose. Sucrose + H2O <=> D-Fructose + D-Glucose (R00801, EC 3.2.1.20). Catalysed by alpha-glucosidase: M8445_00480, M8445_03200, M8445_13305.
(S)-3-Methyl-2-oxopentanoic acid + Enzyme N6-(lipoyl)lysine <=> [Dihydrolipoyllysine-residue (2-methylpropanoyl)transferase] S-(2-methylbutanoyl)dihydrolipoyllysine + CO2 (R04225, EC 1.2.4.4). Catalysed by 2-oxoisovalerate dehydrogenase E1 component subunit alpha: M8445_04980; 2-oxoisovalerate dehydrogenase E1 component subunit beta: M8445_04985.
Prephytoene diphosphate <=> all-trans-Phytoene + Diphosphate (R07270, EC 2.5.1.32). Catalysed by 15-cis-phytoene synthase: M8445_14920.
Enzyme N6-(dihydrolipoyl)lysine + NAD+ <=> Enzyme N6-(lipoyl)lysine + NADH + H+ (R07618, EC 1.8.1.4). Catalysed by dihydrolipoyl dehydrogenase: lpdA.

Other genes on the map
M8445_06115: nitric oxide synthase oxygenase [K00491; EC 1.14.14.47]
plsX (M8445_00925): phosphate acyltransferase PlsX [K03621; EC 2.3.1.274]
M8445_13830: [LysW]-aminoadipate kinase [K05828; EC 2.7.2.17, 2.7.2.19]
argC (M8445_13445): N-acetyl-gamma-glutamyl-phosphate reductase [K05829; EC 1.2.1.103, 1.2.1.106]
M8445_14770: acetylornithine/succinylornithine family transaminase [K05830; EC 2.6.1.118, 2.6.1.124]
aguB (M8445_05215): N-carbamoylputrescine amidase [K12251; EC 3.5.1.53]

Modules complete in this genome
Valine/isoleucine biosynthesis, pyruvate => valine / 2-oxobutanoate => isoleucine (M00019)
Shikimate pathway, phosphoenolpyruvate + erythrose-4P => chorismate (M00022)
Tryptophan biosynthesis, chorismate => tryptophan (M00023)
C10-C20 isoprenoid biosynthesis, bacteria (M00364)
Histidine biosynthesis, PRPP => histidine (M00026)
Glyoxylate cycle (M00012)
Threonine biosynthesis, aspartate => homoserine => threonine (M00018)
C5 isoprenoid biosynthesis, non-mevalonate pathway (M00096)
Lycopene biosynthesis, geranylgeranyl-PP => lycopene (M00097)
Trehalose biosynthesis, D-glucose-1P => trehalose (M00565)
Leucine biosynthesis, 2-oxoisovalerate => 2-oxoisocaproate (M00432)
dTDP-L-Rha biosynthesis, Glc-1P => dTDP-L-Rha (M00793)

Related pathways
Glycolysis / Gluconeogenesis; Citrate cycle (TCA cycle); Pentose phosphate pathway; Ubiquinone and other terpenoid-quinone biosynthesis; Arginine biosynthesis; Purine metabolism; Alanine, aspartate and glutamate metabolism; Glycine, serine and threonine metabolism; Monobactam biosynthesis; Cysteine and methionine metabolism; Valine, leucine and isoleucine degradation; Valine, leucine and isoleucine biosynthesis; Lysine biosynthesis; Penicillin and cephalosporin biosynthesis; Carbapenem biosynthesis; Histidine metabolism; Tryptophan metabolism; Phenylalanine, tyrosine and tryptophan biosynthesis; Novobiocin biosynthesis; Cyanoamino acid metabolism; Starch and sucrose metabolism; Streptomycin biosynthesis; Polyketide sugar unit biosynthesis; Acarbose and validamycin biosynthesis; Glycerophospholipid metabolism; alpha-Linolenic acid metabolism; Glyoxylate and dicarboxylate metabolism; Butanoate metabolism; Riboflavin metabolism; Pantothenate and CoA biosynthesis; Porphyrin metabolism; Terpenoid backbone biosynthesis; Carotenoid biosynthesis; Biosynthesis of various plant secondary metabolites; Biosynthesis of vancomycin group antibiotics
